PneurophiliaMK1 (maureencarey/paradigm): Folate biosynthesis
Organism: an organism or community that the file does not name
3 reactions and 1 gene.
The model file names no subsystems; reactions are grouped by the subsystem or pathway that their identifiers have in BiGG, VMH, KEGG or MetaCyc, so a group may be only a fragment of its pathway.

reaction | equation | compartment | EC | gene rule | PMID
DHFOR: Dihydrofolate:NAD+ oxidoreductase | Folate + H+ + Nicotinamide adenine dinucleotide - reduced => 7,8-Dihydrofolate + Nicotinamide adenine dinucleotide | cytosol | 1.5.1.3 | M153_4900005145-t31_1-p1 | -
THFOR1: 5,6,7,8-Tetrahydrofolate:NAD+ oxidoreductase | Folate + 2 H+ + 2 Nicotinamide adenine dinucleotide - reduced => 2 Nicotinamide adenine dinucleotide + 5,6,7,8-Tetrahydrofolate | cytosol | 1.5.1.3 | M153_4900005145-t31_1-p1 | -
THFOR2: 5,6,7,8-Tetrahydrofolate:NADP+ oxidoreductase | Folate + 2 H+ + 2 Nicotinamide adenine dinucleotide phosphate - reduced => 2 Nicotinamide adenine dinucleotide phosphate + 5,6,7,8-Tetrahydrofolate | cytosol | 1.5.1.3 | M153_4900005145-t31_1-p1 | -